Phospholipid Biosynthesis CL(15:0/15:0/15:0/15:0) (SMP0122091, PW123399)

Organism: Pseudomonas aeruginosa
Category: Metabolite Pathway / Metabolic
Propagated by homology from SMP0001823

Summary:
Phospholipids are membrane components in P. aeruginosa. All phospholipids contain sn-glycerol-3-phosphate esterified with fatty acids at the sn-1 and sn-2 positions. The reaction starts from a glycerone phosphate (dihydroxyacetone phosphate) produced in glycolysis. The glycerone phosphate is transformed into an sn-glycerol 3-phosphate (glycerol 3 phosphate) by NADPH-driven glycerol-3-phosphate dehydrogenase. sn-Glycerol 3-phosphate is transformed to a 1-acyl-sn-glycerol 3-phosphate (lysophosphatidic acid). This can be achieved by an sn-glycerol-3-phosphate acyltransferase that interacts either with a long-chain acyl-CoA or with an acyl-[acp]. The 1-acyl-sn-glycerol 3-phosphate is transformed into a 1,2-diacyl-sn-glycerol 3-phosphate (phosphatidic acid) through a 1-acylglycerol-3-phosphate O-acyltransferase. This compound is then converted into a CPD-diacylglycerol through a CTP phosphatidate cytididyltransferase. CPD-diacylglycerol can be transformed either into an L-1-phosphatidylserine or an L-1-phosphatidylglycerol-phosphate through a phosphatidylserine synthase or a phosphatidylglycerophosphate synthase, respectively. The L-1-phosphatidylserine transforms into L-1-phosphatidylethanolamine through a phosphatidylserine decarboxylase. On the other hand, L-1-phosphatidylglycerol-phosphate gets transformed into an L-1-phosphatidyl-glycerol through a phosphatidylglycerophosphatase. These 2 products combine to produce a cardiolipin and an ethanolamine. The L-1 phosphatidyl-glycerol can also interact with cardiolipin synthase resulting in a glycerol and a cardiolipin.

Reactions and transport:
1. Dihydroxyacetone phosphate + Hydrogen Ion + NADPH => NADP + Glycerol 3-phosphate; enzyme: glycerol-3-phosphate dehydrogenase (aerobic); EC 1.1.1.94
2. acyl-[acp] + Glycerol 3-phosphate => a holo-[acyl-carrier protein] + LPA(15:0/0:0); enzyme: Glycerol-3-phosphate acyltransferase (plsB); EC 2.3.1.15
3. Pentadecanoyl-CoA + LPA(15:0/0:0) => Coenzyme A + PA(15:0/15:0)
4. Cytidine triphosphate + Hydrogen Ion + PA(15:0/15:0) => CDP-DG(15:0/15:0) + Pyrophosphate
5. CDP-DG(15:0/15:0) + L-Serine => Cytidine monophosphate + Hydrogen Ion + PS(15:0/15:0)
6. Hydrogen Ion + PS(15:0/15:0) => Carbon dioxide + PE(15:0/15:0); enzyme: Phosphatidylserine decarboxylase proenzyme (psd)
7. CDP-DG(15:0/15:0) + Glycerol 3-phosphate => Cytidine monophosphate + Hydrogen Ion + PGP(15:0/15:0); EC 2.7.8.5
8. Water + PGP(15:0/15:0) => PG(15:0/15:0) + Phosphate; enzyme: phosphatidylglycerophosphatase
9. 2 PG(15:0/15:0) => Glycerol + CL(15:0/15:0/15:0/15:0); enzyme: cardiolipin synthase (clsA); EC 2.7.8.-
10. PG(15:0/15:0) + PE(15:0/15:0) => Ethanolamine + CL(15:0/15:0/15:0/15:0)
11. LPA(15:0/0:0) + acyl-[acp] => a holo-[acyl-carrier protein] + PA(15:0/15:0); EC 2.3.1.51
12. Pentadecanoyl-CoA + Glycerol 3-phosphate => Coenzyme A + LPA(15:0/0:0); enzyme: Glycerol-3-phosphate acyltransferase (plsB)

Linked pathways:
Glycolysis and Pyruvate Dehydrogenase (SMP0000807) via Dihydroxyacetone phosphate

Proteins:
Cardiolipin synthase A (clsA, B7V5T6); acyl-[acp]; Phosphatidylserine decarboxylase proenzyme (psd, A6VD70); Glycerol-3-phosphate acyltransferase (plsB, B7V2U0)

Metabolites:
CDP-DG(15:0/15:0); CL(15:0/15:0/15:0/15:0); Carbon dioxide; Coenzyme A; Cytidine monophosphate; Cytidine triphosphate; Dihydroxyacetone phosphate; Ethanolamine; Glycerol; Glycerol 3-phosphate; Hydrogen Ion; L-Serine; LPA(15:0/0:0); NADP; NADPH; PA(15:0/15:0); PE(15:0/15:0); PG(15:0/15:0); PGP(15:0/15:0); PS(15:0/15:0); Pentadecanoyl-CoA; Phosphate; Pyrophosphate; Water; a holo-[acyl-carrier protein]

References:
PMID 17038190, PMID 28767643, PMID 8654980, PMID 10984043, PMID 19047519